One subsystem of AGORA2 Clostridium sp SY8519, a genome-scale metabolic model of Clostridium sp SY8519, version 2.01: 8 reactions and 8 genes.

1. 5aizc decarboxylase, EC 4.1.1.21
   5-amino-1-(5-phospho-D-ribosyl)imidazole-4-carboxylate + H+ → 5-amino-1-(5-phospho-D-ribosyl)imidazole + CO2  (cytosol)
   Genes: 1042156.7.peg.528

2. Purine-Nucleoside Phosphorylase (Deoxyadenosine), EC 2.4.2.1
   2-deoxyadenosine + phosphate ⇌ 2-Deoxy-D-ribose 1-phosphate + Adenine  (cytosol)
   Genes: 1042156.7.peg.2587 or 1042156.7.peg.1120

3. Purine-Nucleoside Phosphorylase (Deoxyguanosine), EC 2.4.2.1, 2.4.2.4
   Deoxyguanosine + phosphate ⇌ 2-Deoxy-D-ribose 1-phosphate + Guanine  (cytosol)
   Genes: 1042156.7.peg.2587 or 1042156.7.peg.1120

4. Purine-Nucleoside Phosphorylase (Deoxyinosine), EC 2.4.2.1, 2.4.2.4
   Deoxyinosine + phosphate ⇌ 2-Deoxy-D-ribose 1-phosphate + Hypoxanthine  (cytosol)
   Genes: 1042156.7.peg.2587 or 1042156.7.peg.1120

5. Purine-Nucleoside Phosphorylase (Inosine), EC 2.4.2.1, 2.4.2.15
   Inosine + phosphate ⇌ Hypoxanthine + alpha-D-Ribose 1-phosphate  (cytosol)
   Genes: 1042156.7.peg.2587 or 1042156.7.peg.1120

6. Purine-Nucleoside Phosphorylase (Guanosine), EC 2.4.2.1, 2.4.2.15
   Guanosine + phosphate ⇌ Guanine + alpha-D-Ribose 1-phosphate  (cytosol)
   Genes: 1042156.7.peg.2587 or 1042156.7.peg.1120

7. xanthine phosphoribosyltransferase, EC 2.4.2.22, 2.4.2.8
   5-Phospho-alpha-D-ribose 1-diphosphate + Xanthine → Diphosphate + Xanthosine 5-phosphate  (cytosol)
   Genes: 1042156.4.2317.peg

8. Xanthine:NAD+ Oxidoreductase, EC 1.17.1.4
   H2O + NAD+ + Xanthine → H+ + NADH + Urate  (cytosol)
   Genes: 1042156.7.peg.423 and (1042156.7.peg.2021 or 1042156.7.peg.498 or 1042156.7.peg.409) and 1042156.7.peg.498

Genes: 1042156.7.peg.528, 1042156.7.peg.2587, 1042156.7.peg.1120, 1042156.4.2317.peg, 1042156.7.peg.423, 1042156.7.peg.2021, 1042156.7.peg.498, 1042156.7.peg.409

Subsystem: Purine catabolism